G_Pyruvate metabolism in an organism or community that the file does not name
Subsystem of H. lacustris strain haep (asaldivar93/haematococcus_lacustris), a genome-scale metabolic model of an organism or community that the file does not name. It holds 17 reactions and 12 genes.

1. Acetaldehyde dehydrogenase (acetylating), EC 1.2.1.10
   Acetaldehyde + CoA + NAD+ -> Acetyl-CoA + H+ + NADH  (cytoplasm)

2. acetaldehyde-CoA dehydrogenase
   Acetyl-CoA + 2 H+ + 2 NADH -> CoA + Ethanol + 2 NAD+  (cytoplasm)
   Genes: KAL6759519.1

3. Acetyl-CoA carboxylase, EC 6.4.1.2
   Acetyl-CoA + ATP + Bicarbonate -> ADP + Malonyl-CoA + Phosphate  (cytoplasm)
   Genes: KAL6752605.1

4. Acetaldehyde dehydrogenase (acetylating), chloroplast, EC 1.2.1.10
   Acetaldehyde + CoA + NAD+ -> Acetyl-CoA + H+ + NADH  (chloroplast)

5. Acetyl-CoA carboxylase, EC 6.4.1.2
   Acetyl-CoA + ATP + Bicarbonate -> ADP + Malonyl-CoA + Phosphate  (chloroplast)
   Genes: KAL6748521.1

6. phosphotransacetylase, EC 2.3.1.8
   Acetyl-CoA + Phosphate <-> Acetyl phosphate + CoA  (chloroplast)

7. Acylphosphatase, EC 3.6.1.7
   Acetyl phosphate + H2O -> Acetate + H+ + Phosphate  (chloroplast)
   Genes: KAL6764926.1

8. aldehyde dehydrogenase (acetaldehyde, NAD), mitochondrial
   Acetaldehyde + H2O + NAD+ -> Acetate + 2 H+ + NADH  (mitochondrion)
   Genes: KAL6761955.1

9. Hydroxyacylglutathione hydrolase, EC 3.1.2.6
   H2O + (R)-S-Lactoylglutathione -> Reduced glutathione + H+ + D-Lactate  (mitochondrion)
   Genes: KAL6753381.1

10. D-lactate dehydrogenase (cytochrome)
   2 Ferricytochrome c + D-Lactate -> 2 Ferrocytochrome c + 2 H+ + Pyruvate  (mitochondrion)
   Genes: KAL6749434.1

11. D-lactate dehydrogenase, EC 1.1.1.28
   D-Lactate + NAD+ <-> H+ + NADH + Pyruvate  (mitochondrion)
   Genes: KAL6763620.1

12. L-lactate dehydrogenase, mitochondria, EC 1.1.1.27
   L-Lactate + NAD+ <-> H+ + NADH + Pyruvate  (mitochondrion)
   Genes: KAL6757974.1

13. Formate C-acetyltransferase, mitochondrial, EC 2.3.1.54
   CoA + Pyruvate -> Acetyl-CoA + Formate  (mitochondrion)
   Genes: KAL6746427.1

14. phosphotransacetylase, mitochondrial, EC 2.3.1.8
   Acetyl-CoA + Phosphate <-> Acetyl phosphate + CoA  (mitochondrion)

15. (R)-Lactaldehyde:NAD+ oxidoreductase (glutathione-formylating)
   Reduced glutathione + (R)-Lactaldehyde + NAD+ -> H+ + (R)-S-Lactoylglutathione + NADH  (cytoplasm)
   Genes: KAL6755824.1

16. L-lactate dehydrogenase, EC 1.1.1.27
   L-Lactate + NAD+ <-> H+ + NADH + Pyruvate  (chloroplast)
   Genes: KAL6752006.1

17. pyruvate formate lyase, EC 2.3.1.54
   CoA + Pyruvate -> Acetyl-CoA + Formate  (chloroplast)
   Genes: KAL6746427.1